One subsystem of SR_LR (itsamit/BovineGut), a genome-scale metabolic model of an organism or community that the file does not name: 16 reactions and 11 genes.
The model file names no subsystems; reactions are grouped by the subsystem or pathway that their identifiers have in BiGG, VMH, KEGG or MetaCyc, so a group may be only a fragment of its pathway.

1. D-erythrose 4-phosphate:NAD+ oxidoreductase, EC 1.2.1.72
   D-Erythrose4-phosphate + H2O + NAD → 4-Phosphoerythronate + NADH + 2 H+  (c0sr)
   Genes: fig|6666666.1104745.peg.130

2. NAD-dependent threonine 4-phosphate dehydrogenase, EC 1.1.1.262
   4-(Phosphonooxy)-threonine + NAD ⇌ NADH + H+ + 2-Amino-3-oxo-4-phosphonooxybutyrate  (c0sr)
   Genes: fig|6666666.1104745.peg.246 or fig|6666666.1104745.peg.246

3. rxn05116
   2-Amino-3-oxo-4-phosphonooxybutyrate + H+ → 3-Amino-2-oxopropyl phosphate + CO2  (c0sr)
   Genes: fig|6666666.1104745.peg.246

4. ATP:pyridoxal 5'-phosphotransferase, EC 2.7.1.35
   Pyridoxal + ATP ⇌ Pyridoxal phosphate + ADP + H+  (c0sr)
   Genes: fig|6666666.1104745.peg.1572 or fig|6666666.1104745.peg.603

5. O-Phospho-4-hydroxy-L-threonine phospho-lyase (adding water), EC 4.2.3.1
   H2O + 4-(Phosphonooxy)-threonine → 4-Hydroxy-L-threonine + Phosphate  (c0sr)
   Genes: fig|6666666.1104745.peg.359

6. ATP pyridoxine 5 phosphotransferase, EC 2.7.1.-, 2.7.1.35
   Pyridoxol + ATP ⇌ Pyridoxine phosphate + ADP + H+  (c0sr)
   Genes: fig|6666666.1104745.peg.1572 or fig|6666666.1104745.peg.603

7. ATP:pyridoxal 5'-phosphotransferase, EC 2.7.1.35
   PM + ATP ⇌ Pyridoxamine phosphate + ADP + H+  (c0sr)
   Genes: fig|6666666.1104745.peg.1572 or fig|6666666.1104745.peg.603

8. O-Phospho-4-hydroxy-L-threonine:2-oxoglutarate aminotransferase, EC 2.6.1.52
   2-Oxoglutarate + 4-(Phosphonooxy)-threonine ⇌ 2-Oxo-3-hydroxy-4-phosphobutanoate + L-Glutamate  (c0sr)
   Genes: fig|6666666.1104745.peg.1241

9. Pyridoxal 5 phosphate synthase
   L-Glutamine + D-Ribulose5-phosphate + Glyceraldehyde3-phosphate → L-Glutamate + Pyridoxal phosphate + 3 H2O + Phosphate + H+  (c0sr)
   Genes: unknown gene

10. D-erythrose 4-phosphate:NAD+ oxidoreductase, EC 1.2.1.72
   D-Erythrose4-phosphate + H2O + NAD → 4-Phosphoerythronate + NADH + 2 H+  (c0lr)
   Genes: fig|6666666.1104740.peg.468

11. ATP:pyridoxal 5'-phosphotransferase, EC 2.7.1.35
   Pyridoxal + ATP ⇌ Pyridoxal phosphate + ADP + H+  (c0lr)
   Genes: fig|6666666.1104740.peg.552 or fig|6666666.1104740.peg.1368

12. O-Phospho-4-hydroxy-L-threonine phospho-lyase (adding water), EC 4.2.3.1
   4-(Phosphonooxy)-threonine + H2O → 4-Hydroxy-L-threonine + Phosphate  (c0lr)
   Genes: fig|6666666.1104740.peg.1366

13. ATP pyridoxine 5 phosphotransferase, EC 2.7.1.-, 2.7.1.35
   Pyridoxol + ATP ⇌ Pyridoxine phosphate + ADP + H+  (c0lr)
   Genes: fig|6666666.1104740.peg.552 or fig|6666666.1104740.peg.1368

14. ATP:pyridoxal 5'-phosphotransferase, EC 2.7.1.35
   PM + ATP ⇌ Pyridoxamine phosphate + ADP + H+  (c0lr)
   Genes: fig|6666666.1104740.peg.552 or fig|6666666.1104740.peg.1368

15. O-Phospho-4-hydroxy-L-threonine:2-oxoglutarate aminotransferase, EC 2.6.1.52
   2-Oxoglutarate + 4-(Phosphonooxy)-threonine ⇌ 2-Oxo-3-hydroxy-4-phosphobutanoate + L-Glutamate  (c0lr)
   Genes: fig|6666666.1104740.peg.154

16. Pyridoxal 5 phosphate synthase
   D-Ribulose5-phosphate + L-Glutamine + Glyceraldehyde3-phosphate → H+ + Pyridoxal phosphate + 3 H2O + L-Glutamate + Phosphate  (c0lr)
   Genes: unknown gene

Subsystem: Vitamin B6 metabolism